AGORA2 Enterococcus faecalis B4674: Glutamate metabolism
Organism: Enterococcus faecalis B4674
6 reactions and 6 genes.

reaction | equation | compartment | EC | gene rule | PMID
glutamate racemase | D-Glutamate <-> L-glutamate | cytosol | 5.1.1.3 | 1157410.3.836.peg | -
L-Alanine Transaminase | 2-Oxoglutarate + L-alanine <-> L-glutamate + Pyruvate | cytosol | 2.6.1.2 | 1157410.3.1020.peg | -
Glutamine Synthetase | ATP + L-glutamate + Ammonium -> ADP + L-glutamine + proton + hydrogenphosphate | cytosol | 6.3.1.2 | 1157410.3.1825_18.peg | -
L-Glutamate:NADP+ oxidoreductase (transaminating) | 2 L-glutamate + Nicotinamide adenine dinucleotide phosphate <-> 2-Oxoglutarate + L-glutamine + proton + Nicotinamide adenine dinucleotide phosphate - reduced | cytosol | 1.4.1.13 | unknown gene and (SQQ_RS15395 or SQQ_RS15495) | -
glutamate synthase (NADH2) | 2-Oxoglutarate + L-glutamine + proton + Nicotinamide adenine dinucleotide - reduced -> 2 L-glutamate + Nicotinamide adenine dinucleotide | cytosol | 1.4.1.13 | 1157410.3.2112_2.peg | -
1-pyrroline-5-carboxylate dehydrogenase | 1-Pyrroline-5-carboxylate + 2 Water + Nicotinamide adenine dinucleotide -> L-glutamate + proton + Nicotinamide adenine dinucleotide - reduced | cytosol | 1.5.1.12 | - | -